Terpenoid backbone biosynthesis in Geodermatophilus obscurus DSM 43160
Subsystem of KBase model GCF_000025345.1, a genome-scale metabolic model of Geodermatophilus obscurus DSM 43160. It holds 13 reactions and 8 genes.
The model file names no subsystems; reactions are grouped by the subsystem or pathway that their identifiers have in BiGG, VMH, KEGG or MetaCyc, so a group may be only a fragment of its pathway.

- NADPH + H+ + 1-Hydroxy-2-methyl-2-butenyl 4-diphosphate → H2O + NADP + DMAPP in the cytosol. dimethyallyl diphosphate:NADP+ oxidoreductase (EC 1.17.1.2), encoded by GOBS_RS05005.
- Isopentenyldiphosphate ⇌ DMAPP in the cytosol. Isopentenyl-diphosphate delta3-delta2-isomerase (EC 5.3.3.2), encoded by GOBS_RS06805.
- Isopentenyldiphosphate + DMAPP → PPi + H+ + Geranyldiphosphate in the cytosol. Dimethylallyl-diphosphate:isopentenyl-diphosphate (EC 2.5.1.1), encoded by GOBS_RS16210.
- Isopentenyldiphosphate + Geranyldiphosphate → PPi + H+ + Farnesyldiphosphate in the cytosol. Geranyl-diphosphate:isopentenyl-diphosphate geranyltrans-transferase (EC 2.5.1.10), encoded by GOBS_RS22255 or GOBS_RS16210.
- Isopentenyldiphosphate + Farnesyldiphosphate → PPi + H+ + Geranylgeranyl diphosphate in the cytosol. trans,trans-Farnesyl-diphosphate:isopentenyl-diphosphate farnesyltranstransferase (EC 2.5.1.29), encoded by GOBS_RS22255 or GOBS_RS16210.
- 8 Isopentenyldiphosphate + Farnesyldiphosphate → 8 PPi + 8 H+ + Bactoprenyl diphosphate in the cytosol. Undecaprenyl diphosphate synthase (EC 2.5.1.31), no gene assigned.
- NADP + 2-C-methyl-D-erythritol4-phosphate ⇌ NADPH + H+ + 1-deoxy-D-xylulose5-phosphate in the cytosol. 1-Deoxy-D-xylulose-5-phosphate isomeroreductase (EC 1.1.1.267), encoded by GOBS_RS19385.
- NADH + H+ + 1-Hydroxy-2-methyl-2-butenyl 4-diphosphate → H2O + NAD + DMAPP in the cytosol. 1-hydroxy-2-methyl-2-(E)-butenyl 4-diphosphate reductase (dmpp) (EC 1.17.1.2), encoded by GOBS_RS05005.
- NADH + H+ + 1-Hydroxy-2-methyl-2-butenyl 4-diphosphate → H2O + NAD + Isopentenyldiphosphate in the cytosol. isopentenyl-diphosphate:NAD+ oxidoreductase (EC 1.17.1.2), encoded by GOBS_RS05005.
- CTP + 2-C-methyl-D-erythritol4-phosphate ⇌ PPi + 4--cytidine5-diphospho-2-C-methyl-D-erythritol in the cytosol. CTP: 2-C-Methyl-D-erythritol 4-phosphate cytidylyltransferase (EC 2.7.7.60), encoded by GOBS_RS03265.
- ATP + 4--cytidine5-diphospho-2-C-methyl-D-erythritol ⇌ ADP + H+ + 2-phospho-4--cytidine5-diphospho-2-C-methyl-D-erythritol in the cytosol. ATP:4-(Cytidine 5'-diphospho)-2-C-methyl-D-erythritol 2-phosphotransferase (EC 2.7.1.148), encoded by GOBS_RS04500.
- 2-phospho-4--cytidine5-diphospho-2-C-methyl-D-erythritol ⇌ CMP + 2-C-methyl-D-erythritol2-4-cyclodiphosphate in the cytosol. 2-Phospho-4-(cytidine 5'-diphospho)-2-C-methyl-D-erythritol CMP-lyase (cyclizing) (EC 4.6.1.12), encoded by GOBS_RS03270.
- NADPH + H+ + 1-Hydroxy-2-methyl-2-butenyl 4-diphosphate → H2O + NADP + Isopentenyldiphosphate in the cytosol. isopentenyl-diphosphate:NAD(P)+ oxidoreductase (EC 1.17.1.2), encoded by GOBS_RS05005.

Genes: GOBS_RS05005, GOBS_RS22255, GOBS_RS16210, GOBS_RS19385, GOBS_RS06805, GOBS_RS03270, GOBS_RS04500, GOBS_RS03265